1263005.0 (lanl/friendlyNets): One carbon pool by folate
Organism: Firmicutes bacterium CAG:145
9 reactions and 7 genes.
The model file names no subsystems; reactions are grouped by the subsystem or pathway that their identifiers have in BiGG, VMH, KEGG or MetaCyc, so a group may be only a fragment of its pathway.

- 5-Methyltetrahydrofolate + NADP <=> 5-10-Methylenetetrahydrofolate + NADPH + H+ in the cytosol. 5-methyltetrahydrofolate:NADP+ oxidoreductase (EC 1.5.1.20), encoded by CDB02821.1.
- NADP + 5-10-Methylenetetrahydrofolate <=> 5-10-Methenyltetrahydrofolate + NADPH in the cytosol. 5,10-methylenetetrahydrofolate:NADP+ oxidoreductase (EC 1.5.1.5), encoded by CDB02952.1.
- H2O + 5-10-Methenyltetrahydrofolate <=> H+ + 10-Formyltetrahydrofolate in the cytosol. 5,10-Methenyltetrahydrofolate 5-hydrolase(decyclizing) (EC 3.5.4.9), encoded by CDB02952.1.
- NH3 + 5-10-Methenyltetrahydrofolate => 5-Formiminotetrahydrofolate + 2 H+ in the cytosol. 5-Formiminotetrahydrofolate ammonia-lyase (cyclizing) (EC 4.3.1.4), encoded by CDB03852.1.
- N-Formyl-GAR + 2 H+ + Tetrahydrofolate <=> GAR + H2O + 5-10-Methenyltetrahydrofolate in the cytosol. rxn03005 (EC 2.1.2.2), encoded by CDB02686.1.
- H2O + 5-10-Methenyltetrahydrofolate <=> 5-Formyltetrahydrofolate + H+ in the cytosol. S-Aminomethyldihydrolipoylprotein:(6S)-tetrahydrofolate aminomethyltransferase (ammonia-forming) (EC 2.1.2.10), encoded by CDB02946.1.
- ATP + Formate + Tetrahydrofolate => ADP + Phosphate + 10-Formyltetrahydrofolate in the cytosol. Formate:tetrahydrofolate ligase (ADP-forming) (EC 6.3.4.3), encoded by CDB02960.1.
- NADP + Tetrahydrofolate <=> NADPH + H+ + Dihydrofolate in the cytosol. 5,6,7,8-Tetrahydrofolate:NADP+ oxidoreductase (EC 1.5.1.3), encoded by CDB02651.1.
- Dihydrofolate + NADP <=> Folate + NADPH + H+ in the cytosol. Dihydrofolate:NADP+ oxidoreductase (EC 1.5.1.3), encoded by CDB02651.1.